sedoheptulose bisphosphate bypass in an organism or community that the file does not name
Subsystem of GCA_000024265.1 (dienerlab/2026_strain_course), a genome-scale metabolic model of an organism or community that the file does not name. It holds 5 reactions.

- D-fructose-1,6-bisphosphate ⇌ Glycerone-phosphate + Glyceraldehyde3-phosphate in the cytosol. D-fructose-1,6-bisphosphate D-glyceraldehyde-3-phosphate-lyase (glycerone-phosphate-forming) (EC 4.1.2.13), no gene assigned.
- Sedoheptulose 1,7-bisphosphate ⇌ Glycerone-phosphate + D-Erythrose4-phosphate in the cytosol. Sedoheptulose 1,7-bisphosphate D-glyceraldehyde-3-phosphate-lyase (EC 4.1.2.13), no gene assigned.
- D-fructose-1-phosphate ⇌ Glycerone-phosphate + D-Glyceraldehyde in the cytosol. D-Fructose 1-phosphate D-glyceraldehyde-3-phosphate-lyase (EC 4.1.2.13), no gene assigned.
- 1,6-di-O-phosphonato-beta-D-fructofuranose ⇌ Glycerone-phosphate + Glyceraldehyde3-phosphate in the cytosol. beta-D-fructose-1,6-bisphosphate D-glyceraldehyde-3-phosphate-lyase (glycerone-phosphate-forming) (EC 4.1.2.13), no gene assigned.
- ATP + Sedoheptulose7-phosphate → H+ + ADP + Sedoheptulose 1,7-bisphosphate in the cytosol. ATP:Sedoheptulose 7-phosphate 1-phosphotransferase (EC 2.7.1.11), no gene assigned.